AGORA 1.03 Lactococcus raffinolactis 4877: Alanine and aspartate metabolism
Organism: Lactococcus raffinolactis 4877
7 reactions and 9 genes.

- L-alanine + H2O + NAD+ ⇌ H+ + NADH + Ammonium + pyruvate in the cytosol. Alanine dehydrogenase (EC 1.4.1.1), encoded by g.25584.CDS.1785.
- L-alanine ⇌ D-alanine in the cytosol. Alanine Racemase (EC 5.1.1.1), encoded by 1215915.3.peg.1331.
- 2 D-alanine + ATP → ADP + D-Alanyl-D-alanine + H+ + phosphate in the cytosol. D-alanine--D-alanine ligase (EC 6.3.2.4), encoded by unknown gene.
- L-aspartate(1-) + ATP + L-citrulline ⇌ AMP + N(omega)-(L-Arginino)succinate + H+ + Diphosphate in the cytosol. argininosuccinate synthase, reversible, encoded by 1215915.3.peg.830.
- N(omega)-(L-Arginino)succinate ⇌ L-argininium(1+) + Fumarate in the cytosol. Argininosuccinate Lyase (EC 4.3.2.1), encoded by 1215915.3.peg.827.
- L-aspartate(1-) → Fumarate + Ammonium in the cytosol. L-aspartase (EC 4.3.1.1), encoded by 1215915.3.peg.1293.
- 2-Oxoglutarate + L-aspartate(1-) ⇌ L-glutamate(1-) + Oxaloacetate in the cytosol. Aspartate Transaminase (EC 2.6.1.1), encoded by 1215915.3.peg.1690 or 1215915.3.peg.2180 or 1215915.3.peg.2293 or 1215915.3.peg.463.

Genes: g.25584.CDS.1785, 1215915.3.peg.1331, 1215915.3.peg.827, 1215915.3.peg.830, 1215915.3.peg.1293, 1215915.3.peg.1690, 1215915.3.peg.2180, 1215915.3.peg.2293, 1215915.3.peg.463